1717.498 (emmamglass/Bacterial_Pathogens_GENRE_Database): Purine metabolism
Organism: Corynebacterium diphtheriae
85 reactions and 100 genes.
The model file names no subsystems; reactions are grouped by the subsystem or pathway that their identifiers have in BiGG, VMH, KEGG or MetaCyc, so a group may be only a fragment of its pathway.
The model names genes by KEGG entries, such as syf:Synpcc7942_2454. These are probably homologs, not this organism's own genes.

1. 1-(5'-Phosphoribosyl)-5-Amino-4-Imidazolecarboxamide:Pyrophosphate Phosphoribosyltransferase, EC 2.4.2.7
   5-Amino-4-imidazolecarboxyamide + PRPP → AICAR + PPi + H+  (cytosol)
   Genes: syf:Synpcc7942_2454 or cdi:DIP1369

2. 6-N-(1,2-Dicarboxyethyl)Amp Amp-Lyase, EC 4.3.2.2
   SAICAR ⇌ Fumarate + AICAR  (cytosol)
   Genes: cdd:CDCE8392_1818

3. 6-N-(1,2-dicarboxyethyl)AMP AMP-lyase, EC 4.3.2.2
   Adenylosuccinate ⇌ AMP + Fumarate  (cytosol)
   Genes: cdd:CDCE8392_1818

4. 10-Formyltetrahydrofolate:5'-phosphoribosyl-5-amino-4-, EC 2.1.2.3
   10-Formyltetrahydrofolate + AICAR ⇌ FAICAR + Tetrahydrofolate  (cytosol)
   Genes: cdb:CDBH8_0796

5. Phosphoribosylglycinamide Formyltransferase, EC 2.1.2.2
   10-Formyltetrahydrofolate + GAR ⇌ H+ + Tetrahydrofolate + N-Formyl-GAR  (cytosol)
   Genes: cds:CDC7B_2008 or cdw:CDPW8_0810

6. Phosphoribosylformylglycinamidine Synthase, EC 6.3.5.3
   H2O + ATP + L-Glutamine + N-Formyl-GAR → 5'-Phosphoribosylformylglycinamidine + ADP + Phosphate + L-Glutamate + H+  (cytosol)
   Genes: cdh:CDB402_1985

7. Phosphoribosylformylglycinamidine Cyclo-Ligase, EC 6.3.3.1
   ATP + 5'-Phosphoribosylformylglycinamidine ⇌ ADP + Phosphate + H+ + AIR  (cytosol)
   Genes: cdi:DIP1919

8. 5-Amino-1-(5-Phospho-D-Ribosyl)Imidazole:Carbon-Dioxide Ligase (Adp-Forming), EC 6.3.4.18
   ATP + H2CO3 + AIR → 5-phosphoribosyl-5-carboxyaminoimidazole + ADP + Phosphate + 2 H+  (cytosol)
   Genes: cde:CDHC02_0609

9. IMP 1,2-hydrolase (decyclizing), EC 2.1.2.3, 3.5.4.10
   FAICAR → H2O + IMP  (cytosol)
   Genes: cdb:CDBH8_0796

10. ADENYLOSUCCINATE-SYNTHASE-RXN, EC 6.3.4.4
   GTP + L-Aspartate + IMP → Phosphate + GDP + 2 H+ + Adenylosuccinate  (cytosol)
   Genes: cda:CDHC04_1985

11. IMP dehydrogenase, EC 1.1.1.205
   H2O + NAD + IMP ⇌ NADH + H+ + XMP  (cytosol)
   Genes: cdp:CD241_0518 or cau:Caur_0616 or cdi:DIP0580

12. Gmp Synthetase, EC 6.3.4.1, 6.3.5.2
   ATP + NH3 + XMP → PPi + AMP + 3 H+ + GMP  (cytosol)
   Genes: cdz:CD31A_0595 or cds:CDC7B_1280

13. Guanylate Kinase, EC 2.7.4.8
   ATP + H+ + GMP ⇌ ADP + GDP  (cytosol)
   Genes: pvn:A7sIIA15_03470 or cdi:DIP1328

14. 5'-AMP nucleotidase, EC 3.1.3.5
   H2O + GMP ⇌ Phosphate + Guanosine  (cytosol)
   Genes: fpla:A4U99_16375

15. Guanosine ribohydrolase, EC 3.2.2.1
   Guanosine + H2O ⇌ Guanine + beta-D-Ribofuranose  (cytosol)
   Genes: cdi:DIP1469 or cdr:CDHC03_1654 or cdp:CD241_2221

16. Diphosphate 5-Phospho-Alpha-D-Ribosyltransferase, EC 2.4.2.22, 2.4.2.7, 2.4.2.8
   Guanine + PRPP → GMP + PPi + H+  (cytosol)
   Genes: syf:Synpcc7942_2454 or cpaf:C6V80_01395 or cde:CDHC02_1889 or cdi:DIP1369

17. Deoxyguanosine:orthophosphate ribosyltransferase, EC 2.4.2.1, 2.4.2.4
   deoxyribose-1-phosphate + Guanine → Deoxyguanosine + Phosphate  (cytosol)
   Genes: cdh:CDB402_0187

18. dGTP triphosphohydrolase, EC 3.1.5.1
   H2O + dGTP ⇌ Triphosphate + Deoxyguanosine + H+  (cytosol)
   Genes: cdh:CDB402_1593

19. ATP:deoxyguanosine 5'-phosphotransferase, EC 2.7.1.113
   ATP + Deoxyguanosine ⇌ ADP + H+ + dGMP  (cytosol)
   Genes: rter:IDM49_03820

20. Dgmp Phosphotransferase, EC 2.7.4.12, 2.7.4.8
   dGMP + ATP + H+ ⇌ ADP + dGDP  (cytosol)
   Genes: pvn:A7sIIA15_03470 or cdi:DIP1328

21. Dgdp Phosphotransferase, EC 2.7.4.6
   dGDP + ATP ⇌ dGTP + ADP  (cytosol)
   Genes: cdz:CD31A_1786

22. 2'-Deoxyguanosine 5'-triphosphate diphosphohydrolase, EC 3.6.1.-, 3.6.1.19
   H2O + dGTP → PPi + 2 H+ + dGMP  (cytosol)
   Genes: cted:CTEST_04230 or cst:CLOST_0588 or cdp:CD241_1756

23. 2'-Deoxyguanosine 5'-monophosphate phosphohydrolase, EC 3.1.3.5
   H2O + dGMP → Phosphate + Deoxyguanosine  (cytosol)
   Genes: fpla:A4U99_16375

24. dATP:pyruvate O2-phosphotransferase, EC 2.7.1.40
   Phosphoenolpyruvate + H+ + dGDP ⇌ Pyruvate + dGTP  (cytosol)
   Genes: cdp:CD241_1491

25. GTP:pyruvate 2-O-phosphotransferase, EC 2.7.1.40
   GDP + Phosphoenolpyruvate + H+ ⇌ Pyruvate + GTP  (cytosol)
   Genes: cdp:CD241_1491

26. dATP:pyruvate 2-O-phosphotransferase, EC 2.7.1.40
   Phosphoenolpyruvate + H+ + dADP ⇌ Pyruvate + dATP  (cytosol)
   Genes: cdp:CD241_1491

27. Dadp Phosphotransferase, EC 2.7.4.6
   dADP + ATP ⇌ dATP + ADP  (cytosol)
   Genes: cdz:CD31A_1786

28. 2'-Deoxyguanosine 5'-diphosphate:oxidized-thioredoxin, EC 1.17.4.1
   GDP + trdrd ⇌ H2O + dGDP + trdox  (cytosol)
   Genes: pzi:CWO85_01355 or cdi:DIP1924 or cde:CDHC02_1770 or jpo:G7058_09485 or cdip:ERS451417_01867

29. 2'-Deoxyadenosine 5'-diphosphate:oxidized-thioredoxin, EC 1.17.4.1
   ADP + trdrd ⇌ H2O + dADP + trdox  (cytosol)
   Genes: pzi:CWO85_01355 or cdi:DIP1924 or cde:CDHC02_1770 or jpo:G7058_09485 or cdip:ERS451417_01867

30. Atp:Damp Phosphotransferase, EC 2.7.4.11, 2.7.4.3
   dAMP + ATP + H+ ⇌ ADP + dADP  (cytosol)
   Genes: cdz:CD31A_0538

31. Purine Nucleoside Phosphorylase, EC 2.4.2.1, 2.4.2.15
   Guanine + Ribose 1-phosphate → Phosphate + Guanosine  (cytosol)
   Genes: cdh:CDB402_0187

32. Guanine Deaminase, EC 3.5.4.3
   H2O + H+ + Guanine → NH3 + XAN  (cytosol)
   Genes: rru:Rru_A0650

33. RXN0-363, EC 3.2.2.1, 3.2.2.8
   Xanthosine + H2O ⇌ D-Ribose + XAN  (cytosol)
   Genes: cdi:DIP1469 or cdr:CDHC03_1654 or cdp:CD241_2221

34. Xanthosine:Orthophosphate Ribosyltransferase, EC 2.4.2.-, 2.4.2.1
   XAN + Ribose 1-phosphate → Phosphate + Xanthosine  (cytosol)
   Genes: cdh:CDB402_0187

35. Xmp:Pyrophosphate Phosphoribosyltransferase, EC 2.4.2.22, 2.4.2.8
   PRPP + XAN → PPi + H+ + XMP  (cytosol)
   Genes: cpaf:C6V80_01395 or cde:CDHC02_1889

36. GMP synthase, EC 6.3.5.2
   H2O + ATP + L-Glutamine + XMP → PPi + AMP + L-Glutamate + 3 H+ + GMP  (cytosol)
   Genes: cdz:CD31A_0595 or cds:CDC7B_1280

37. Xanthosine 5'-Phosphate Phosphohydrolase, EC 3.1.3.5
   H2O + XMP → Phosphate + Xanthosine  (cytosol)
   Genes: fpla:A4U99_16375

38. Inosinase, EC 3.2.2.1, 3.2.2.2
   Inosine + H2O ⇌ HYXN + beta-D-Ribofuranose  (cytosol)
   Genes: cdi:DIP1469 or cdr:CDHC03_1654 or cdp:CD241_2221

39. Inosine:Phosphate Alpha-D-Ribosyltransferase, EC 2.4.2.1, 2.4.2.15
   HYXN + Ribose 1-phosphate → Phosphate + Inosine  (cytosol)
   Genes: cdh:CDB402_0187

40. Adenosine Deaminase, EC 3.5.4.4
   H2O + H+ + Adenosine ⇌ NH3 + Inosine  (cytosol)
   Genes: cda:CDHC04_0545

41. 5'-AMP nucleotidase, EC 3.1.3.5, 3.1.3.99
   H2O + IMP ⇌ Phosphate + Inosine  (cytosol)
   Genes: fpla:A4U99_16375

42. Deoxyinosine:orthophosphate ribosyltransferase, EC 2.4.2.1, 2.4.2.4
   HYXN + deoxyribose-1-phosphate → Deoxyinosine + Phosphate  (cytosol)
   Genes: cdh:CDB402_0187

43. Deoxyadenosine Aminohydrolase, EC 3.5.4.4
   H2O + H+ + Deoxyadenosine ⇌ NH3 + Deoxyinosine  (cytosol)
   Genes: cda:CDHC04_0545

44. Hypoxanthine Phosphoribosyltransferase, EC 2.4.2.8
   PRPP + HYXN → PPi + H+ + IMP  (cytosol)
   Genes: cde:CDHC02_1889

45. N-Ribosyladenine Ribohydrolase, EC 3.2.2.1, 3.2.2.7
   Adenosine + H2O ⇌ Adenine + beta-D-Ribofuranose  (cytosol)
   Genes: cdi:DIP1469 or cdr:CDHC03_1654 or cdp:CD241_2221

46. ADENPRIBOSYLTRAN-RXN, EC 2.4.2.7, 2.4.2.8
   PRPP + Adenine → PPi + AMP + H+  (cytosol)
   Genes: syf:Synpcc7942_2454 or cde:CDHC02_1889 or cdi:DIP1369

47. Purine Nucleoside Phosphorylase, EC 2.4.2.1
   Phosphate + Adenosine ⇌ Adenine + Ribose 1-phosphate  (cytosol)
   Genes: cdh:CDB402_0187

48. Deoxyadenosine:orthophosphate ribosyltransferase, EC 2.4.2.1
   Adenine + deoxyribose-1-phosphate → Deoxyadenosine + Phosphate  (cytosol)
   Genes: cdh:CDB402_0187

49. APS:ATP adenylyltransferase, EC 2.7.7.53
   APS + ATP → Sulfate + AppppA + H+  (cytosol)
   Genes: bcv:Bcav_1499 or cdi:DIP1387

50. P1,P4-Bis(5'-Adenosyl)-Tetraphosphate Adenylohydrolase, EC 3.6.1.17, 3.6.1.61
   H2O + AppppA ⇌ ATP + AMP + H+  (cytosol)
   Genes: tth:TT_C1859 or rch:RUM_04020

51. ADP:ATP adenylyltransferase, EC 2.7.7.53
   ATP + ADP → Phosphate + H+ + AppppA  (cytosol)
   Genes: bcv:Bcav_1499 or cdi:DIP1387

52. ATP:IDP phosphotransferase, EC 2.7.4.6
   IDP + ATP ⇌ ITP + ADP  (cytosol)
   Genes: cdz:CD31A_1786

53. Inosine 5'-triphosphate pyrophosphohydrolase, EC 3.6.1.-, 3.6.1.19, 3.6.1.8
   H2O + ITP → IMP + PPi + 2 H+  (cytosol)
   Genes: cted:CTEST_04230 or cst:CLOST_0588 or cdp:CD241_1756

54. ATP:ADP phosphatransferase
   →
   Genes: cdz:CD31A_1786 Closed in the default model.

55. Gdp Phosphotransferase, EC 2.7.4.6
   GDP + ATP ⇌ GTP + ADP  (cytosol)
   Genes: cdz:CD31A_1786

56. Atp:Didp Phosphotransferase, EC 2.7.4.6
   dIDP + ATP ⇌ dITP + ADP  (cytosol)
   Genes: cdz:CD31A_1786

57. 2'-Deoxyinosine-5'-triphosphate pyrophosphohydrolase, EC 3.6.1.-, 3.6.1.19
   H2O + dITP → dIMP + PPi + 2 H+  (cytosol)
   Genes: cted:CTEST_04230 or cst:CLOST_0588 or cdp:CD241_1756

58. Adenylate Cyclase, Nucleus, EC 4.6.1.1
   ATP → cAMP + PPi + H+  (cytosol)
   Genes: ter:Tery_3412 or cde:CDHC02_0293 or rhl:LPU83_pLPU83d0820 or lch:Lcho_0045 or arp:NIES39_E02730 or emx:FKV68_21460 or aba:Acid345_2395 or lfs:HFV01_24045

59. Adenosine 3',5'-Phosphate 5'-Nucleotidohydrolase, Nucleus, EC 3.1.4.17, 3.1.4.53
   H2O + cAMP → AMP + H+  (cytosol)
   Genes: malu:KU6B_44110

60. Guanylate Cyclase, Nucleus, EC 4.6.1.1, 4.6.1.2
   GTP → cGMP + PPi + H+  (cytosol)
   Genes: ter:Tery_3412 or cde:CDHC02_0293 or rhl:LPU83_pLPU83d0820 or lch:Lcho_0045 or arp:NIES39_E02730 or emx:FKV68_21460 or aba:Acid345_2395 or lfs:HFV01_24045

61. Sulfate Adenylyltransferase, EC 2.7.7.4
   PPi + APS → ATP + Sulfate  (cytosol)
   Genes: bbt:BBta_6984 or gak:X907_0578 or cad:Curi_c25190 or bsym:CIT39_26695 or rpe:RPE_1761 or xau:Xaut_1400

62. Adenylylsulfate Kinase, EC 2.7.1.25
   ATP + APS ⇌ 3-phosphoadenylylsulfate + ADP + H+  (cytosol)
   Genes: bbt:BBta_6984 or gak:X907_0578 or cad:Curi_c25190 or bsym:CIT39_26695 or rpe:RPE_1761 or xau:Xaut_1400

63. P1,P4-Bis(5'-nucleosyl)-tetraphosphate nucleotidohydrolase, EC 3.6.1.17
   XppppX + H2O → XMP + XTP + H+  (cytosol)
   Genes: tth:TT_C1859 or rch:RUM_04020

64. XTP pyrophosphohydrolase, EC 3.6.1.-, 3.6.1.19, 3.6.1.66
   XTP + H2O → PPi + 2 H+ + XMP  (cytosol)
   Genes: cted:CTEST_04230 or cst:CLOST_0588 or cdp:CD241_1756

65. Bis(5'-Nucleosyl)-Tetraphosphatase (Asymmetrical), EC 3.6.1.17
   GppppG + H2O → GTP + H+ + GMP  (cytosol)
   Genes: tth:TT_C1859 or rch:RUM_04020

66. Deoxyadenosine 5'-Triphosphate:Dna Deoxynucleotidyltransferase (Dna-Directed), EC 2.7.7.7
   PPi → dATP  (cytosol)
   Genes: sma:SAVERM_2004 or rht:NT26_3932 or cdip:ERS451417_00186 or cdw:CDPW8_1561 or cdd:CDCE8392_1012 or cdh:CDB402_0952 or cdip:ERS451417_00181 or sbag:UW38_C0001G0128 or dau:Daud_0562 or rxy:Rxyl_3166 or kbs:EPA93_43445 or bch:Bcen2424_6832 or sphd:HY78_02190 or cdip:ERS451417_00263 or hoh:Hoch_1023 or saf:SULAZ_1171 or cdp:CD241_0002 or cdi:DIP1769 or cdip:ERS451417_01602 or mesp:C1M53_11155 or cds:CDC7B_1143

67. Deoxyguanosine 5'-Triphosphate:Dna Deoxynucleotidyltransferase (Dna-Directed), EC 2.7.7.7
   PPi → dGTP  (cytosol)
   Genes: sma:SAVERM_2004 or rht:NT26_3932 or cdip:ERS451417_00186 or cdw:CDPW8_1561 or cdd:CDCE8392_1012 or cdh:CDB402_0952 or cdip:ERS451417_00181 or sbag:UW38_C0001G0128 or dau:Daud_0562 or rxy:Rxyl_3166 or kbs:EPA93_43445 or bch:Bcen2424_6832 or sphd:HY78_02190 or cdip:ERS451417_00263 or hoh:Hoch_1023 or saf:SULAZ_1171 or cdp:CD241_0002 or cdi:DIP1769 or cdip:ERS451417_01602 or mesp:C1M53_11155 or cds:CDC7B_1143

68. Glutamine Ribosylpyrophosphate 5-Phosphate Amidotransferase, EC 2.4.2.14
   H2O + L-Glutamine + PRPP → 5-Phosphoribosylamine + PPi + L-Glutamate + H+  (cytosol)
   Genes: cdp:CD241_1830

69. Phosphoribosylglycinamide Synthetase, EC 6.3.4.13
   ATP + Glycine + 5-Phosphoribosylamine → ADP + Phosphate + H+ + GAR  (cytosol)
   Genes: cdd:CDCE8392_1822

70. 5-carboxyamino-1-(5-phospho-D-ribosyl)imidazole carboxymutase, EC 5.4.99.18
   5'-Phosphoribosyl-4-carboxy-5-aminoimidazole → 5-phosphoribosyl-5-carboxyaminoimidazole + H+  (cytosol)
   Genes: cdi:DIP0664

71. 3.6.4.9-RXN, EC 3.6.1.15, 3.6.1.3, 3.6.1.5
   H2O + ATP → ADP + Phosphate + H+  (cytosol)
   Genes: cde:CDHC02_2143 or myo:OEM_28110 or dhd:Dhaf_3727

72. GTP diphosphohydrolase (diphosphate-forming), EC 3.6.1.19, 3.6.1.8
   H2O + GTP → PPi + 2 H+ + GMP  (cytosol)
   Genes: cted:CTEST_04230 or cst:CLOST_0588 or cdp:CD241_1756

73. AMP polynucleotidylexotransferase, EC 2.7.7.19, 2.7.7.48, 2.7.7.6
   PPi → ATP  (cytosol)
   Genes: cdi:DIP1327 or cde:CDHC02_0494 or cdh:CDB402_0360 or cdip:ERS451417_00371

74. Gtp:Rna Guanylyltransferase (Dna-Directed), EC 2.7.7.48, 2.7.7.6
   PPi → GTP  (cytosol)
   Genes: cdi:DIP1327 or cde:CDHC02_0494 or cdh:CDB402_0360 or cdip:ERS451417_00371

75. Adp-Ribose Pyrophosphatase, EC 3.6.1.-, 3.6.1.13, 3.6.1.21
   ADPribose + H2O → AMP + 2 H+ + ribose-5-phosphate  (cytosol)
   Genes: ssyi:EKG83_40780 or dgi:Desgi_1914

76. Adenylokinase, EC 2.7.4.3
   ATP + AMP + H+ ⇌ 2 ADP  (cytosol)
   Genes: cdz:CD31A_0538

77. Polyribonucleotide:Phosphate Guanylyltransferase, EC 2.7.7.8
   Phosphate → GDP  (cytosol)
   Genes: cdp:CD241_1413 or caqa:MICH65_0286

78. Polyribonucleotide:Phosphate Adenylyltransferase, EC 2.7.7.8
   Phosphate → ADP  (cytosol)
   Genes: cdp:CD241_1413 or caqa:MICH65_0286

79. Gtp Diphosphokinase, EC 2.7.6.5
   ATP + GTP ⇌ AMP + 2 H+ + Guanosine 5'-triphosphate,3'-diphosphate  (cytosol)
   Genes: cdp:CD241_1295 or csh:Closa_3848 or artp:E5206_06395

80. Guanosine-5'-Triphosphate,3'-Diphosphate Pyrophosphatase, EC 3.6.1.11, 3.6.1.40
   Guanosine 5'-triphosphate,3'-diphosphate + H2O → Guanosine 3',5'-bis(diphosphate) + Phosphate + H+  (cytosol)
   Genes: cdz:CD31A_0925 or ckp:ckrop_0553

81. Guanosine-3',5'-bis(diphosphate) 3'-pyrophosphohydrolase, EC 3.1.7.2
   H2O + Guanosine 3',5'-bis(diphosphate) → PPi + GDP  (cytosol)
   Genes: cdp:CD241_1295 or csh:Closa_3848

82. Phosphoribosylaminoimidazole-Succinocarboxamide Synthetase, EC 6.3.2.6
   ATP + L-Aspartate + 5'-Phosphoribosyl-4-carboxy-5-aminoimidazole → ADP + Phosphate + 2 H+ + SAICAR  (cytosol)
   Genes: cdi:DIP1927

83. Allantoin Synthetase, EC 4.1.1.-
   5-Hydroxy-2-oxo-4-ureido-2,5-dihydro-1H-imidazole-5-carboxylate + H+ → Allantoin + CO2  (cytosol)
   Genes: rxy:Rxyl_2841

84. 5'-Nucleotidase, EC 3.1.3.5
   H2O + AMP → Phosphate + Adenosine  (cytosol)
   Genes: fpla:A4U99_16375

85. 2'-Deoxyadenosine 5'-monophosphate phosphohydrolase, EC 3.1.3.5
   H2O + dAMP → Phosphate + Deoxyadenosine  (cytosol)
   Genes: fpla:A4U99_16375